AGORA2 Vagococcus fluvialis bH819: Cholesterol metabolism
Organism: Vagococcus fluvialis bH819
5 reactions and 5 genes.

1. Dimethylallyltranstransferase (DMATT), EC 2.5.1.1
   Dimethylallyl diphosphate + Isopentenyl diphosphate -> Geranyl diphosphate + Diphosphate  (cytosol)
   Genes: unknown genes and FM121_RS04745
   Rhea 22411; KEGG R01658; MetaNetX MNXR97512

2. Geranyltranstransferase (GRTT), EC 2.5.1.10
   Geranyl diphosphate + Isopentenyl diphosphate -> Farnesyl diphosphate + Diphosphate  (cytosol)
   Genes: unknown genes and FM121_RS04745 and unknown gene
   Rhea 19364; KEGG R02003; MetaNetX MNXR99634

3. Farnesyltranstransferase (FRTT), EC 2.5.1.29
   Farnesyl diphosphate + Isopentenyl diphosphate -> 2-trans,6-trans,10-trans-geranylgeranyl diphosphate(3-) + Diphosphate  (cytosol)
   Genes: (FM121_RS09370 or FM121_RS02800) or FM121_RS09375
   MetaNetX MNXR55435

4. Farnesyltranstransferase (Trans, Trans, Cis-Geranylgeranyl Diphosphate-Generating) (FT), EC 2.5.1.-
   Farnesyl diphosphate + Isopentenyl diphosphate -> Diphosphate + trans,trans,cis-Geranylgeranyl diphosphate  (cytosol)
   Genes: FM121_RS11615
   MetaNetX MNXR99666

5. (R)-Mevalonate:NADP+ Oxidoreductase (Coa Acylating) (r0488), EC 1.1.1.34
   CoA + (R)-mevalonate + 2 NADP+ <-> 2 H+ + Hydroxymethylglutaryl-CoA + 2 NADPH  (cytosol)
   MetaNetX MNXR2981

Genes: FM121_RS04745, FM121_RS09370, FM121_RS02800, FM121_RS09375, FM121_RS11615